phosphopantothenate biosynthesis III (archaebacteria) in an organism or community that the file does not name
Subsystem of Leptolyngbya_sp.O-77 (paromita98/RECONSTRUCTION-OF-GENOME-SCALE-METABOLIC-MODEL), a genome-scale metabolic model of an organism or community that the file does not name. It holds 4 reactions and 3 genes.

reaction | equation | compartment | EC | gene rule | PMID
rxn00905_c0: 2-dehydropantoate formaldehyde-lyase (3-methyl-2-oxobutanoate-forming) | Formaldehyde + 3-Methyl-2-oxobutanoate -> 2-Dehydropantoate | cytosol | 2.1.2.11 | NZ_AP017367_1_2969755_2970525 | -
rxn00912_c0: 5,10-Methylenetetrahydrofolate:3-methyl-2-oxobutanoate hydroxymethyltransferase | H2O + 5-10-Methylenetetrahydrofolate + 3-Methyl-2-oxobutanoate <-> Tetrahydrofolate + 2-Dehydropantoate | cytosol | 2.1.2.11 | NZ_AP017367_1_2969755_2970525 | -
rxn01790_c0: (R)-Pantoate:NADP+ 2-oxidoreductase | NADP + Pantoate <-> H+ + NADPH + 2-Dehydropantoate | cytosol | 1.1.1.169 | NZ_AP017367_1_297443_296577 | -
rxn16218_c0: (R)-4-phosphopantoate:beta-alanine ligase (AMP-forming) | ATP + beta-Alanine + (2R)-2-hydroxy-3,3-dimethyl-4-(phosphonatooxy)butanoate -> PPi + 2 H+ + AMP + 4-phosphopantothenate | cytosol | 6.3.2.36 | NZ_AP017367_1_3356879_3358483 | -